A KEGG organism pathway
Organism: Kineococcus radiotolerans (Prokaryotes > Bacteria > Actinomycetota > Kineococcus) (part 1 of 3)
Derived from the reference map by orthology, which does not show that the pathway is active here.

Reaction sequence 1
Step 1: Pyruvate <=> (S)-2-Acetolactate. (S)-2-Acetolactate + CO2 <=> 2 Pyruvate (R00226, EC 2.2.1.6). Catalysed by acetolactate synthase I/II/III large subunit: Krad_1335; acetolactate synthase I/III small subunit: Krad_1336.
Step 2: (S)-2-Acetolactate <=> 3-Hydroxy-3-methyl-2-oxobutanoic acid (R05071, EC 1.1.1.86). Catalysed by ketol-acid reductoisomerase: Krad_1337.
Step 3: 3-Hydroxy-3-methyl-2-oxobutanoic acid <=> (R)-2,3-Dihydroxy-3-methylbutanoate. (R)-2,3-Dihydroxy-3-methylbutanoate + NADP+ <=> 3-Hydroxy-3-methyl-2-oxobutanoic acid + NADPH + H+ (R04440, EC 1.1.1.86). Catalysed by ketol-acid reductoisomerase: Krad_1337.
  Alternative to steps 2-3: (S)-2-Acetolactate => (R)-2,3-Dihydroxy-3-methylbutanoate. (R)-2,3-Dihydroxy-3-methylbutanoate + NADP+ <=> (S)-2-Acetolactate + NADPH + H+ (R04439, EC 1.1.1.86). Catalysed by ketol-acid reductoisomerase: Krad_1337.
Step 4: (R)-2,3-Dihydroxy-3-methylbutanoate <=> 3-Methyl-2-oxobutanoic acid. (R)-2,3-Dihydroxy-3-methylbutanoate <=> 3-Methyl-2-oxobutanoic acid + H2O (R04441, EC 4.2.1.9). Catalysed by dihydroxy-acid dehydratase: Krad_1334, Krad_1909.
Step 5: 3-Methyl-2-oxobutanoic acid <=> L-Valine. L-Valine + 2-Oxoglutarate <=> 3-Methyl-2-oxobutanoic acid + L-Glutamate (R01214, EC 2.6.1.42). Catalysed by branched-chain amino acid aminotransferase: Krad_1353.
Step 6: New starting compound: 2-Oxobutanoate <=> (S)-2-Aceto-2-hydroxybutanoate. Pyruvate + 2-Oxobutanoate <=> (S)-2-Aceto-2-hydroxybutanoate + CO2 (R08648, EC 2.2.1.6). Catalysed by acetolactate synthase I/II/III large subunit: Krad_1335; acetolactate synthase I/III small subunit: Krad_1336.
Step 7: (S)-2-Aceto-2-hydroxybutanoate <=> (R)-3-Hydroxy-3-methyl-2-oxopentanoate (R05069, EC 1.1.1.86). Catalysed by ketol-acid reductoisomerase: Krad_1337.
Step 8: (R)-3-Hydroxy-3-methyl-2-oxopentanoate <=> (R)-2,3-Dihydroxy-3-methylpentanoate. (R)-2,3-Dihydroxy-3-methylpentanoate + NADP+ <=> (R)-3-Hydroxy-3-methyl-2-oxopentanoate + NADPH + H+ (R05068, EC 1.1.1.86). Catalysed by ketol-acid reductoisomerase: Krad_1337.
Step 9: (R)-2,3-Dihydroxy-3-methylpentanoate <=> (S)-3-Methyl-2-oxopentanoic acid. (R)-2,3-Dihydroxy-3-methylpentanoate <=> (S)-3-Methyl-2-oxopentanoic acid + H2O (R05070, EC 4.2.1.9). Catalysed by dihydroxy-acid dehydratase: Krad_1334, Krad_1909.
Step 10: (S)-3-Methyl-2-oxopentanoic acid <=> L-Isoleucine. L-Isoleucine + 2-Oxoglutarate <=> (S)-3-Methyl-2-oxopentanoic acid + L-Glutamate (R02199, EC 2.6.1.42). Catalysed by branched-chain amino acid aminotransferase: Krad_1353.

Reaction sequence 2
Step 1: 5-Phospho-alpha-D-ribose 1-diphosphate <=> 1-(5-Phospho-D-ribosyl)-ATP. 1-(5-Phospho-D-ribosyl)-ATP + Diphosphate <=> ATP + 5-Phospho-alpha-D-ribose 1-diphosphate (R01071, EC 2.4.2.17). Catalysed by ATP phosphoribosyltransferase: Krad_2975.
Step 2: 1-(5-Phospho-D-ribosyl)-ATP <=> Phosphoribosyl-AMP. 1-(5-Phospho-D-ribosyl)-ATP + H2O <=> Phosphoribosyl-AMP + Diphosphate (R04035, EC 3.6.1.31). Catalysed by phosphoribosyl-ATP pyrophosphohydrolase: Krad_2976.
Step 3: Phosphoribosyl-AMP <=> 5-(5-Phospho-D-ribosylaminoformimino)-1-(5-phosphoribosyl)-imidazole-4-carboxamide. Phosphoribosyl-AMP + H2O <=> 5-(5-Phospho-D-ribosylaminoformimino)-1-(5-phosphoribosyl)-imidazole-4-carboxamide (R04037, EC 3.5.4.19). Catalysed by phosphoribosyl-AMP cyclohydrolase: Krad_2969.
Step 4: 5-(5-Phospho-D-ribosylaminoformimino)-1-(5-phosphoribosyl)-imidazole-4-carboxamide <=> N-(5'-Phospho-D-1'-ribulosylformimino)-5-amino-1-(5''-phospho-D-ribosyl)-4-imidazolecarboxamide (R04640, EC 5.3.1.16). Catalysed by phosphoribosyl isomerase A: Krad_3173.
Step 5: N-(5'-Phospho-D-1'-ribulosylformimino)-5-amino-1-(5''-phospho-D-ribosyl)-4-imidazolecarboxamide <=> D-erythro-1-(Imidazol-4-yl)glycerol 3-phosphate. N-(5'-Phospho-D-1'-ribulosylformimino)-5-amino-1-(5''-phospho-D-ribosyl)-4-imidazolecarboxamide + L-Glutamine <=> D-erythro-1-(Imidazol-4-yl)glycerol 3-phosphate + 1-(5'-Phosphoribosyl)-5-amino-4-imidazolecarboxamide + L-Glutamate (R04558, EC 4.3.2.10). Catalysed by imidazole glycerol-phosphate synthase subunit HisF: Krad_2971; imidazole glycerol-phosphate synthase subunit HisH: Krad_3174.
Step 6: D-erythro-1-(Imidazol-4-yl)glycerol 3-phosphate <=> 3-(Imidazol-4-yl)-2-oxopropyl phosphate. D-erythro-1-(Imidazol-4-yl)glycerol 3-phosphate <=> 3-(Imidazol-4-yl)-2-oxopropyl phosphate + H2O (R03457, EC 4.2.1.19). Catalysed by imidazoleglycerol-phosphate dehydratase: Krad_3175.
Step 7: 3-(Imidazol-4-yl)-2-oxopropyl phosphate <=> L-Histidinol phosphate. L-Histidinol phosphate + 2-Oxoglutarate <=> 3-(Imidazol-4-yl)-2-oxopropyl phosphate + L-Glutamate (R03243, EC 2.6.1.9). Catalysed by histidinol-phosphate aminotransferase: Krad_3176, Krad_4291.
Step 8: L-Histidinol phosphate <=> L-Histidinol. L-Histidinol phosphate + H2O <=> L-Histidinol + Orthophosphate (R03013, EC 3.1.3.15). Catalysed by histidinol-phosphatase: Krad_1206.
Step 9: L-Histidinol <=> L-Histidinal. L-Histidinol + NAD+ <=> L-Histidinal + NADH + H+ (R03012, EC 1.1.1.23). Catalysed by histidinol dehydrogenase: Krad_3181.
Step 10: L-Histidinal <=> L-Histidine. L-Histidinal + H2O + NAD+ <=> L-Histidine + NADH + H+ (R01163, EC 1.1.1.23). Catalysed by histidinol dehydrogenase: Krad_3181.

Reaction sequence 3
Step 1: D-Glyceraldehyde 3-phosphate + Pyruvate <=> 1-Deoxy-D-xylulose 5-phosphate. Pyruvate + D-Glyceraldehyde 3-phosphate <=> 1-Deoxy-D-xylulose 5-phosphate + CO2 (R05636, EC 2.2.1.7). Catalysed by 1-deoxy-D-xylulose-5-phosphate synthase: Krad_1452, Krad_1578.
Step 2: 1-Deoxy-D-xylulose 5-phosphate <=> 2-C-Methyl-D-erythritol 4-phosphate. 2-C-Methyl-D-erythritol 4-phosphate + NADP+ <=> 1-Deoxy-D-xylulose 5-phosphate + NADPH + H+ (R05688, EC 1.1.1.267). Catalysed by 1-deoxy-D-xylulose-5-phosphate reductoisomerase: Krad_1427, Krad_4655.
Step 3: 2-C-Methyl-D-erythritol 4-phosphate <=> 4-(Cytidine 5'-diphospho)-2-C-methyl-D-erythritol. 2-C-Methyl-D-erythritol 4-phosphate + CTP <=> 4-(Cytidine 5'-diphospho)-2-C-methyl-D-erythritol + Diphosphate (R05633, EC 2.7.7.60). Catalysed by 2-C-methyl-D-erythritol 4-phosphate cytidylyltransferase: Krad_0899.
Step 4: 4-(Cytidine 5'-diphospho)-2-C-methyl-D-erythritol <=> 2-Phospho-4-(cytidine 5'-diphospho)-2-C-methyl-D-erythritol. 4-(Cytidine 5'-diphospho)-2-C-methyl-D-erythritol + ATP <=> 2-Phospho-4-(cytidine 5'-diphospho)-2-C-methyl-D-erythritol + ADP (R05634, EC 2.7.1.148). Catalysed by 4-diphosphocytidyl-2-C-methyl-D-erythritol kinase: Krad_1046.
Step 5: 2-Phospho-4-(cytidine 5'-diphospho)-2-C-methyl-D-erythritol <=> 2-C-Methyl-D-erythritol 2,4-cyclodiphosphate. 2-Phospho-4-(cytidine 5'-diphospho)-2-C-methyl-D-erythritol <=> 2-C-Methyl-D-erythritol 2,4-cyclodiphosphate + CMP (R05637, EC 4.6.1.12). Catalysed by 2-C-methyl-D-erythritol 2,4-cyclodiphosphate synthase: Krad_0900.
Step 6: 2-C-Methyl-D-erythritol 2,4-cyclodiphosphate <=> 1-Hydroxy-2-methyl-2-butenyl 4-diphosphate. 2-C-Methyl-D-erythritol 2,4-cyclodiphosphate + 2 Reduced ferredoxin <=> 1-Hydroxy-2-methyl-2-butenyl 4-diphosphate + H2O + 2 Oxidized ferredoxin (R08689, EC 1.17.7.1). Catalysed by (E)-4-hydroxy-3-methylbut-2-enyl-diphosphate synthase: Krad_1429. Alternatively: 1-Hydroxy-2-methyl-2-butenyl 4-diphosphate + H2O + Oxidized flavodoxin <=> 2-C-Methyl-D-erythritol 2,4-cyclodiphosphate + Reduced flavodoxin (R10859, EC 1.17.7.3). Catalysed by (E)-4-hydroxy-3-methylbut-2-enyl-diphosphate synthase: Krad_1429.
Step 7: 1-Hydroxy-2-methyl-2-butenyl 4-diphosphate <=> Isopentenyl diphosphate. 1-Hydroxy-2-methyl-2-butenyl 4-diphosphate + 2 Reduced ferredoxin + 2 H+ <=> Isopentenyl diphosphate + 2 Oxidized ferredoxin + H2O (R05884, EC 1.17.7.4). Catalysed by 4-hydroxy-3-methylbut-2-en-1-yl diphosphate reductase: Krad_1123.
Step 8: Isopentenyl diphosphate <=> Dimethylallyl diphosphate (R01123, EC 5.3.3.2). Catalysed by isopentenyl-diphosphate Delta-isomerase: Krad_3991.

Reaction sequence 4
Step 1: L-Glutamyl-tRNA(Glu) <=> (S)-4-Amino-5-oxopentanoate. L-Glutamyl-tRNA(Glu) + NADPH + H+ <=> (S)-4-Amino-5-oxopentanoate + tRNA(Glu) + NADP+ (R04109, EC 1.2.1.70). Catalysed by glutamyl-tRNA reductase: Krad_0617.
Step 2: (S)-4-Amino-5-oxopentanoate <=> 5-Aminolevulinate. 5-Aminolevulinate <=> (S)-4-Amino-5-oxopentanoate (R02272, EC 5.4.3.8). Catalysed by glutamate-1-semialdehyde 2,1-aminomutase: Krad_0626.
Step 3: 5-Aminolevulinate <=> Porphobilinogen. 2 5-Aminolevulinate <=> Porphobilinogen + 2 H2O (R00036, EC 4.2.1.24). Catalysed by porphobilinogen synthase: Krad_0620.
Step 4: Porphobilinogen <=> Hydroxymethylbilane. 4 Porphobilinogen + H2O <=> Hydroxymethylbilane + 4 Ammonia (R00084, EC 2.5.1.61). Catalysed by hydroxymethylbilane synthase: Krad_0618.
Step 5: Hydroxymethylbilane <=> Uroporphyrinogen III. Hydroxymethylbilane <=> Uroporphyrinogen III + H2O (R03165, EC 4.2.1.75). Catalysed by uroporphyrinogen-III synthase: Krad_1325; uroporphyrinogen III methyltransferase / synthase: Krad_0619.
Step 6: Uroporphyrinogen III <=> Precorrin 2. 2 S-Adenosyl-L-methionine + Uroporphyrinogen III <=> 2 S-Adenosyl-L-homocysteine + Precorrin 2 (R03194, EC 2.1.1.107). Catalysed by uroporphyrin-III C-methyltransferase / precorrin-2 dehydrogenase / sirohydrochlorin ferrochelatase: Krad_1326; uroporphyrinogen III methyltransferase / synthase: Krad_0619.
Step 7: Precorrin 2 <=> Sirohydrochlorin. Precorrin 2 + NAD+ <=> Sirohydrochlorin + NADH + H+ (R03947, EC 1.3.1.76). Catalysed by uroporphyrin-III C-methyltransferase / precorrin-2 dehydrogenase / sirohydrochlorin ferrochelatase: Krad_1326.
Step 8: Sirohydrochlorin <=> Siroheme. Siroheme + 2 H+ <=> Fe2+ + Sirohydrochlorin (R02864, EC 4.99.1.4). Catalysed by uroporphyrin-III C-methyltransferase / precorrin-2 dehydrogenase / sirohydrochlorin ferrochelatase: Krad_1326.

Reaction sequence 5
Step 1: Phosphoenolpyruvate + D-Erythrose 4-phosphate <=> 2-Dehydro-3-deoxy-D-arabino-heptonate 7-phosphate. Phosphoenolpyruvate + D-Erythrose 4-phosphate + H2O <=> 2-Dehydro-3-deoxy-D-arabino-heptonate 7-phosphate + Orthophosphate (R01826, EC 2.5.1.54). Catalysed by 3-deoxy-7-phosphoheptulonate synthase: Krad_3233.
Step 2: 2-Dehydro-3-deoxy-D-arabino-heptonate 7-phosphate <=> 3-Dehydroquinate. 2-Dehydro-3-deoxy-D-arabino-heptonate 7-phosphate <=> 3-Dehydroquinate + Orthophosphate (R03083, EC 4.2.3.4). Catalysed by 3-dehydroquinate synthase: Krad_3013.
Step 3: 3-Dehydroquinate <=> 3-Dehydroshikimate. 3-Dehydroquinate <=> 3-Dehydroshikimate + H2O (R03084, EC 4.2.1.10). Catalysed by 3-dehydroquinate dehydratase II: Krad_1000.
Step 4: 3-Dehydroshikimate <=> Shikimate. Shikimate + NADP+ <=> 3-Dehydroshikimate + NADPH + H+ (R02413, EC 1.1.1.25). Catalysed by shikimate dehydrogenase: Krad_3445.
Step 5: Shikimate <=> Shikimate 3-phosphate. ATP + Shikimate <=> ADP + Shikimate 3-phosphate (R02412, EC 2.7.1.71). Catalysed by shikimate kinase: Krad_3014.
Step 6: Shikimate 3-phosphate <=> 5-O-(1-Carboxyvinyl)-3-phosphoshikimate. Phosphoenolpyruvate + Shikimate 3-phosphate <=> Orthophosphate + 5-O-(1-Carboxyvinyl)-3-phosphoshikimate (R03460, EC 2.5.1.19). Catalysed by 3-phosphoshikimate 1-carboxyvinyltransferase: Krad_1209.
Step 7: 5-O-(1-Carboxyvinyl)-3-phosphoshikimate <=> Chorismate. 5-O-(1-Carboxyvinyl)-3-phosphoshikimate <=> Chorismate + Orthophosphate (R01714, EC 4.2.3.5). Catalysed by chorismate synthase: Krad_4112.

Reaction sequence 6
Step 1: L-Aspartate <=> 4-Phospho-L-aspartate. ATP + L-Aspartate <=> ADP + 4-Phospho-L-aspartate (R00480, EC 2.7.2.4). Catalysed by aspartate kinase: Krad_0463.
Step 2: 4-Phospho-L-aspartate <=> L-Aspartate 4-semialdehyde. L-Aspartate 4-semialdehyde + Orthophosphate + NADP+ <=> 4-Phospho-L-aspartate + NADPH + H+ (R02291, EC 1.2.1.11). Catalysed by aspartate-semialdehyde dehydrogenase: Krad_0462.
Step 3: L-Aspartate 4-semialdehyde <=> L-Homoserine. L-Homoserine + NAD+ <=> L-Aspartate 4-semialdehyde + NADH + H+ (R01773, EC 1.1.1.3). Catalysed by homoserine dehydrogenase: Krad_1252. Alternatively: L-Homoserine + NADP+ <=> L-Aspartate 4-semialdehyde + NADPH + H+ (R01775, EC 1.1.1.3). Catalysed by homoserine dehydrogenase: Krad_1252.
Step 4: L-Homoserine <=> O-Phospho-L-homoserine. ATP + L-Homoserine <=> ADP + O-Phospho-L-homoserine (R01771, EC 2.7.1.39). Catalysed by homoserine kinase: Krad_1254.
Step 5: O-Phospho-L-homoserine <=> L-Threonine. O-Phospho-L-homoserine + H2O <=> L-Threonine + Orthophosphate (R01466, EC 4.2.3.1). Catalysed by threonine synthase: Krad_1253.

Reaction sequence 7 (genes listed for only part of it)
Step 1: Geranylgeranyl diphosphate <=> Prephytoene diphosphate. 2 Geranylgeranyl diphosphate <=> Diphosphate + Prephytoene diphosphate (R02065, EC 2.5.1.32). Catalysed by 15-cis-phytoene synthase: Krad_3229.
Step 2: Prephytoene diphosphate <=> 15-cis-Phytoene. Prephytoene diphosphate <=> Diphosphate + 15-cis-Phytoene (R04218, EC 2.5.1.32). Catalysed by 15-cis-phytoene synthase: Krad_3229.
Step 3: 15-cis-Phytoene <=> 15,9'-dicis-Phytofluene. Reaction R09653. No gene is listed for this step.
Step 4: 15,9'-dicis-Phytofluene <=> 9,15,9'-tricis-zeta-Carotene. Reaction R09654. No gene is listed for this step.
Step 5: 9,15,9'-tricis-zeta-Carotene <=> 9,9'-dicis-zeta-Carotene. Reaction R09655. No gene is listed for this step.
Step 6: 9,9'-dicis-zeta-Carotene <=> 7,9,9'-tricis-Neurosporene. Reaction R09656. No gene is listed for this step.
Step 7: 7,9,9'-tricis-Neurosporene <=> 7,9,7',9'-tetracis-Lycopene. Reaction R09658. No gene is listed for this step.
Step 8: 7,9,7',9'-tetracis-Lycopene <=> Lycopene. Reaction R07512. No gene is listed for this step.
Step 9: From the product of step 2: 15-cis-Phytoene <=> all-trans-Phytofluene. 15-cis-Phytoene + Acceptor <=> all-trans-Phytofluene + Reduced acceptor (R09692, EC 1.3.99.28, 1.3.99.29, 1.3.99.31). Catalysed by phytoene desaturase: Krad_3228.
Step 10: all-trans-Phytofluene <=> all-trans-zeta-Carotene. all-trans-Phytofluene + Acceptor <=> all-trans-zeta-Carotene + Reduced acceptor (R04787, EC 1.3.99.28, 1.3.99.29, 1.3.99.31). Catalysed by phytoene desaturase: Krad_3228.
Step 11: all-trans-zeta-Carotene <=> all-trans-Neurosporene. all-trans-zeta-Carotene + Reduced acceptor + Oxygen <=> all-trans-Neurosporene + 2 H2O + Acceptor (R04798, EC 1.3.99.26, 1.3.99.28, 1.3.99.31). Catalysed by phytoene desaturase: Krad_3228.
Step 12: all-trans-Neurosporene <=> Lycopene. all-trans-Neurosporene + Reduced acceptor + Oxygen <=> Lycopene + Acceptor + 2 H2O (R04800, EC 1.3.99.26, 1.3.99.31). Catalysed by phytoene desaturase: Krad_3228.

Reaction sequence 8
Step 1: Ammonia <=> L-Glutamine. ATP + L-Glutamate + Ammonia <=> ADP + Orthophosphate + L-Glutamine (R00253, EC 6.3.1.2). Catalysed by glutamine synthetase: Krad_1637, Krad_3291, Krad_3296, Krad_4424.
Step 2: L-Glutamine <=> Carbamoyl phosphate. 2 ATP + L-Glutamine + HCO3- + H2O <=> 2 ADP + Orthophosphate + L-Glutamate + Carbamoyl phosphate (R00575, EC 6.3.5.5). Catalysed by carbamoyl-phosphate synthase large subunit: Krad_3001; carbamoyl-phosphate synthase small subunit: Krad_3002.
Step 3: Carbamoyl phosphate <=> L-Citrulline. Carbamoyl phosphate + L-Ornithine <=> Orthophosphate + L-Citrulline (R01398, EC 2.1.3.3). Catalysed by ornithine carbamoyltransferase: Krad_3157.
Step 4: L-Citrulline <=> N-(L-Arginino)succinate. ATP + L-Citrulline + L-Aspartate <=> AMP + Diphosphate + N-(L-Arginino)succinate (R01954, EC 6.3.4.5). Catalysed by argininosuccinate synthase: Krad_0765.
Step 5: N-(L-Arginino)succinate <=> L-Arginine. N-(L-Arginino)succinate <=> Fumarate + L-Arginine (R01086, EC 4.3.2.1). Catalysed by argininosuccinate lyase: Krad_3155.
Step 6: L-Arginine <=> CO2 + Ammonia. L-Arginine + 2 H2O <=> L-Ornithine + CO2 + 2 Ammonia (R13308, EC 3.5.3.27). Catalysed by arginine dihydrolase: Krad_1316.

Reaction sequence 9
Step 1: 3-Methyl-2-oxobutanoic acid + Acetyl-CoA <=> alpha-Isopropylmalate. alpha-Isopropylmalate + CoA <=> Acetyl-CoA + 3-Methyl-2-oxobutanoic acid + H2O (R01213, EC 2.3.3.13). Catalysed by 2-isopropylmalate synthase: Krad_3377.
Step 2: alpha-Isopropylmalate <=> (2R,3S)-3-Isopropylmalate. alpha-Isopropylmalate <=> 2-Isopropylmaleate + H2O (R03968, EC 4.2.1.33). Catalysed by 3-isopropylmalate/(R)-2-methylmalate dehydratase large subunit: Krad_1358; 3-isopropylmalate/(R)-2-methylmalate dehydratase small subunit: Krad_1359. Then: (2R,3S)-3-Isopropylmalate <=> 2-Isopropylmaleate + H2O (R04001, EC 4.2.1.33). Catalysed by 3-isopropylmalate/(R)-2-methylmalate dehydratase large subunit: Krad_1358; 3-isopropylmalate/(R)-2-methylmalate dehydratase small subunit: Krad_1359.
Step 3: (2R,3S)-3-Isopropylmalate => 4-Methyl-2-oxopentanoate. (2R,3S)-3-Isopropylmalate + NAD+ <=> (2S)-2-Isopropyl-3-oxosuccinate + NADH + H+ (R04426, EC 1.1.1.85). Catalysed by 3-isopropylmalate dehydrogenase: Krad_1352, Krad_2488. Then: 4-Methyl-2-oxopentanoate + CO2 <=> (2S)-2-Isopropyl-3-oxosuccinate (R01652). Non-enzymatic.

Reaction sequence 10
Step 1: Dimethylallyl diphosphate + Isopentenyl diphosphate <=> Geranyl diphosphate. Dimethylallyl diphosphate + Isopentenyl diphosphate <=> Diphosphate + Geranyl diphosphate (R01658, EC 2.5.1.1). Catalysed by geranylgeranyl diphosphate synthase, type I: Krad_3227.
Step 2: Geranyl diphosphate + Isopentenyl diphosphate <=> trans,trans-Farnesyl diphosphate. Geranyl diphosphate + Isopentenyl diphosphate <=> Diphosphate + trans,trans-Farnesyl diphosphate (R02003, EC 2.5.1.10). Catalysed by geranylgeranyl diphosphate synthase, type I: Krad_3227.
Step 3: trans,trans-Farnesyl diphosphate + Isopentenyl diphosphate <=> Geranylgeranyl diphosphate. trans,trans-Farnesyl diphosphate + Isopentenyl diphosphate <=> Diphosphate + Geranylgeranyl diphosphate (R02061, EC 2.5.1.29). Catalysed by geranylgeranyl diphosphate synthase, type I: Krad_3227.

Reaction sequence 11
Step 1: L-Serine <=> O-Acetyl-L-serine. L-Serine + Acetyl-CoA <=> O-Acetyl-L-serine + CoA (R00586, EC 2.3.1.30). Catalysed by serine O-acetyltransferase: Krad_0561.
Step 2: O-Acetyl-L-serine + Hydrogen sulfide <=> L-Cysteine. O-Acetyl-L-serine + Hydrogen sulfide <=> L-Cysteine + Acetate (R00897, EC 2.5.1.47). Catalysed by cysteine synthase: Krad_3301.

Reaction sequence 12 (genes listed for only part of it)
Step 1: L-Glutamate <=> L-Glutamyl-tRNA(Glu). tRNA(Glu) + L-Glutamate + ATP <=> L-Glutamyl-tRNA(Glu) + Diphosphate + AMP (R05578, EC 6.1.1.17). Catalysed by glutamyl-tRNA synthetase: Krad_1356.
Step 2: L-Glutamyl-tRNA(Glu) <=> (S)-4-Amino-5-oxopentanoate. Reaction R04109 (Krad_0617), as in step 1 of reaction sequence 4.
Step 3: (S)-4-Amino-5-oxopentanoate <=> 5-Aminolevulinate. Reaction R02272 (Krad_0626), as in step 2 of reaction sequence 4.
Step 4: 5-Aminolevulinate <=> Porphobilinogen. Reaction R00036 (Krad_0620), as in step 3 of reaction sequence 4.
Step 5: Porphobilinogen <=> Hydroxymethylbilane. Reaction R00084 (Krad_0618), as in step 4 of reaction sequence 4.
Step 6: Hydroxymethylbilane <=> Uroporphyrinogen III. Reaction R03165 (Krad_1325, Krad_0619), as in step 5 of reaction sequence 4.
Step 7: Uroporphyrinogen III <=> Coproporphyrinogen III. Uroporphyrinogen III <=> Coproporphyrinogen III + 4 CO2 (R03197, EC 4.1.1.37). Catalysed by uroporphyrinogen decarboxylase: Krad_1585.
Step 8: Coproporphyrinogen III <=> Protoporphyrinogen IX. Reaction R03220 or R06895. No gene is listed for this step.
Step 9: Protoporphyrinogen IX <=> Protoporphyrin. Protoporphyrinogen IX + 3 Oxygen <=> Protoporphyrin + 3 Hydrogen peroxide (R03222, EC 1.3.3.4). Catalysed by protoporphyrinogen/coproporphyrinogen III oxidase: Krad_1586.
Step 10: Protoporphyrin <=> Heme. Protoporphyrin + Fe2+ <=> Heme + 2 H+ (R00310, EC 4.98.1.1). Catalysed by protoporphyrin/coproporphyrin ferrochelatase: Krad_1552.

Reaction sequence 13 (genes listed for only part of it)
Step 1: GTP <=> 2,5-Diamino-6-(5-phospho-D-ribosylamino)pyrimidin-4(3H)-one. GTP + 4 H2O <=> Formate + 2,5-Diamino-6-(5-phospho-D-ribosylamino)pyrimidin-4(3H)-one + 2 Orthophosphate (R00425, EC 3.5.4.25). Catalysed by GTP cyclohydrolase II: Krad_0125; 3,4-dihydroxy 2-butanone 4-phosphate synthase / GTP cyclohydrolase II: Krad_2978.
Step 2: 2,5-Diamino-6-(5-phospho-D-ribosylamino)pyrimidin-4(3H)-one <=> 5-Amino-6-(5'-phosphoribosylamino)uracil. 2,5-Diamino-6-(5-phospho-D-ribosylamino)pyrimidin-4(3H)-one + H2O <=> 5-Amino-6-(5'-phosphoribosylamino)uracil + Ammonia (R03459, EC 3.5.4.26). Catalysed by diaminohydroxyphosphoribosylaminopyrimidine deaminase / 5-amino-6-(5-phosphoribosylamino)uracil reductase: Krad_0126.
Step 3: 5-Amino-6-(5'-phosphoribosylamino)uracil <=> 5-Amino-6-(5'-phospho-D-ribitylamino)uracil. 5-Amino-6-(5'-phospho-D-ribitylamino)uracil + NADP+ <=> 5-Amino-6-(5'-phosphoribosylamino)uracil + NADPH + H+ (R03458, EC 1.1.1.193). Catalysed by diaminohydroxyphosphoribosylaminopyrimidine deaminase / 5-amino-6-(5-phosphoribosylamino)uracil reductase: Krad_0126.
Step 4: 5-Amino-6-(5'-phospho-D-ribitylamino)uracil <=> 5-Amino-6-(1-D-ribitylamino)uracil. Reaction R07280. No gene is listed for this step.
Step 5: New starting compound: D-Ribulose 5-phosphate <=> L-3,4-Dihydroxybutan-2-one 4-phosphate. D-Ribulose 5-phosphate <=> L-3,4-Dihydroxybutan-2-one 4-phosphate + Formate (R07281, EC 4.1.99.12). Catalysed by 3,4-dihydroxy 2-butanone 4-phosphate synthase: Krad_2978.
Step 6: 5-Amino-6-(1-D-ribitylamino)uracil + L-3,4-Dihydroxybutan-2-one 4-phosphate <=> 6,7-Dimethyl-8-(D-ribityl)lumazine. 5-Amino-6-(1-D-ribitylamino)uracil + L-3,4-Dihydroxybutan-2-one 4-phosphate <=> 6,7-Dimethyl-8-(D-ribityl)lumazine + 2 H2O + Orthophosphate (R04457, EC 2.5.1.78). Catalysed by 6,7-dimethyl-8-ribityllumazine synthase: Krad_2977.
Step 7: 6,7-Dimethyl-8-(D-ribityl)lumazine <=> Riboflavin. 2 6,7-Dimethyl-8-(D-ribityl)lumazine <=> Riboflavin + 5-Amino-6-(1-D-ribitylamino)uracil (R00066, EC 2.5.1.9). Catalysed by riboflavin synthase: Krad_2979.
Step 8: Riboflavin <=> FMN. ATP + Riboflavin <=> ADP + FMN (R00549, EC 2.7.1.26). Catalysed by riboflavin kinase / FMN adenylyltransferase: Krad_1464.
Step 9: FMN <=> FAD. ATP + FMN <=> Diphosphate + FAD (R00161, EC 2.7.7.2). Catalysed by riboflavin kinase / FMN adenylyltransferase: Krad_1464.

Reaction sequence 14 (genes listed for only part of it)
Step 1: L-Aspartate <=> 4-Phospho-L-aspartate. Reaction R00480 (Krad_0463), as in step 1 of reaction sequence 6.
Step 2: 4-Phospho-L-aspartate <=> L-Aspartate 4-semialdehyde. Reaction R02291 (Krad_0462), as in step 2 of reaction sequence 6.
Step 3: L-Aspartate 4-semialdehyde <=> (2S,4S)-4-Hydroxy-2,3,4,5-tetrahydrodipicolinate. L-Aspartate 4-semialdehyde + Pyruvate <=> (2S,4S)-4-Hydroxy-2,3,4,5-tetrahydrodipicolinate + H2O (R10147, EC 4.3.3.7). Catalysed by 4-hydroxy-tetrahydrodipicolinate synthase: Krad_1479, Krad_2014.
Step 4: (2S,4S)-4-Hydroxy-2,3,4,5-tetrahydrodipicolinate <=> 2,3,4,5-Tetrahydrodipicolinate. 2,3,4,5-Tetrahydrodipicolinate + NAD+ + H2O <=> (2S,4S)-4-Hydroxy-2,3,4,5-tetrahydrodipicolinate + NADH + H+ (R04198, EC 1.17.1.8). Catalysed by 4-hydroxy-tetrahydrodipicolinate reductase: Krad_1468. Alternatively: 2,3,4,5-Tetrahydrodipicolinate + NADP+ + H2O <=> (2S,4S)-4-Hydroxy-2,3,4,5-tetrahydrodipicolinate + NADPH + H+ (R04199, EC 1.17.1.8). Catalysed by 4-hydroxy-tetrahydrodipicolinate reductase: Krad_1468.
Step 5: 2,3,4,5-Tetrahydrodipicolinate <=> LL-2,6-Diaminoheptanedioate. Reaction R07613. No gene is listed for this step.
Step 6: LL-2,6-Diaminoheptanedioate <=> meso-2,6-Diaminoheptanedioate (R02735, EC 5.1.1.7). Catalysed by diaminopimelate epimerase: Krad_1501.
Step 7: meso-2,6-Diaminoheptanedioate <=> L-Lysine. meso-2,6-Diaminoheptanedioate <=> L-Lysine + CO2 (R00451, EC 4.1.1.20). Catalysed by diaminopimelate decarboxylase: Krad_1251.

Reaction sequence 15 (genes listed for only part of it)
Step 1: Chorismate <=> Isochorismate (R01717, EC 5.4.4.2). Catalysed by isochorismate synthase: Krad_3982.
Step 2: Isochorismate <=> 2-Succinyl-5-enolpyruvyl-6-hydroxy-3-cyclohexene-1-carboxylate. Isochorismate + 2-Oxoglutarate <=> 2-Succinyl-5-enolpyruvyl-6-hydroxy-3-cyclohexene-1-carboxylate + CO2 (R08165, EC 2.2.1.9). Catalysed by 2-succinyl-5-enolpyruvyl-6-hydroxy-3-cyclohexene-1-carboxylate synthase: Krad_0646.
Step 3: 2-Succinyl-5-enolpyruvyl-6-hydroxy-3-cyclohexene-1-carboxylate <=> (1R,6R)-6-Hydroxy-2-succinylcyclohexa-2,4-diene-1-carboxylate. Reaction R08166. No gene is listed for this step.
Step 4: (1R,6R)-6-Hydroxy-2-succinylcyclohexa-2,4-diene-1-carboxylate <=> 2-Succinylbenzoate. 2-Succinylbenzoate + H2O <=> (1R,6R)-6-Hydroxy-2-succinylcyclohexa-2,4-diene-1-carboxylate (R04031, EC 4.2.1.113). Catalysed by o-succinylbenzoate synthase: Krad_0643.

The pathway described above: Biosynthesis of secondary metabolites - Kineococcus radiotolerans
KEGG pathway kra01110
Class: Pathway map
